AGORA2 Streptococcus macedonicus 679: Purine catabolism
Organism: Streptococcus macedonicus 679
8 reactions and 8 genes.

reaction | equation | compartment | EC | gene rule | PMID
5aizc decarboxylase | 5-amino-1-(5-phospho-D-ribosyl)imidazole-4-carboxylate + H+ -> 5-amino-1-(5-phospho-D-ribosyl)imidazole + CO2 | cytosol | 4.1.1.21 | (SMA679_RS00835 and SMA679_RS00840) or SMA679_RS00840 or SMA679_RS00835 | -
Adenosine Deaminase | Adenosine + H2O + H+ -> Inosine + Ammonium | cytosol | 3.5.4.4 | SMA679_RS07565 | -
Purine-Nucleoside Phosphorylase (Inosine) | Inosine + phosphate <-> Hypoxanthine + alpha-D-Ribose 1-phosphate | cytosol | 2.4.2.1, 2.4.2.15 | SMA679_RS04270 or SMA679_RS04255 or SMA679_RS00830 | -
Purine-Nucleoside Phosphorylase (Deoxyinosine) | Deoxyinosine + phosphate <-> 2-Deoxy-D-ribose 1-phosphate + Hypoxanthine | cytosol | 2.4.2.1, 2.4.2.4 | SMA679_RS04255 or SMA679_RS00830 or SMA679_RS04270 | -
Purine-Nucleoside Phosphorylase (Deoxyadenosine) | 2-deoxyadenosine + phosphate <-> 2-Deoxy-D-ribose 1-phosphate + Adenine | cytosol | 2.4.2.1 | SMA679_RS04270 or SMA679_RS04255 or SMA679_RS00830 | -
Purine-Nucleoside Phosphorylase (Deoxyguanosine) | Deoxyguanosine + phosphate <-> 2-Deoxy-D-ribose 1-phosphate + Guanine | cytosol | 2.4.2.1, 2.4.2.4 | SMA679_RS04270 or SMA679_RS00830 or SMA679_RS04255 | -
Purine-Nucleoside Phosphorylase (Guanosine) | Guanosine + phosphate <-> Guanine + alpha-D-Ribose 1-phosphate | cytosol | 2.4.2.1, 2.4.2.15 | SMA679_RS00830 or SMA679_RS04255 or SMA679_RS04270 | -
xanthine phosphoribosyltransferase | 5-Phospho-alpha-D-ribose 1-diphosphate + Xanthine -> Diphosphate + Xanthosine 5-phosphate | cytosol | 2.4.2.22, 2.4.2.8 | SMA679_RS00070 or SMA679_RS04780 | -